A KEGG organism pathway
Organism: Helicobacter felistomachi (Prokaryotes > Bacteria > Campylobacterota > Helicobacter)
Projected from a reference pathway through KEGG orthologs, so not all of it need apply to this organism.
Only part of this genome's gene assignments is listed here.

[Reactions]
2-Hydroxymuconate <=> gamma-Oxalocrotonate (R03966, EC 5.3.2.6). Catalysed by 4-oxalocrotonate tautomerase: dmpI (NHP21005_01160).
2-Hydroxy-5-methyl-cis,cis-muconate <=> 2-Oxo-5-methyl-cis-muconate (R05389, EC 5.3.2.6). Catalysed by 4-oxalocrotonate tautomerase: dmpI.
Phenol => 4-Hydroxybenzoate. 4-Hydroxybenzoate <=> Phenol + CO2 (R01238, EC 4.1.1.61). Catalysed by flavin prenyltransferase: paaD (NHP21005_13390).

Name of this pathway: Degradation of aromatic compounds - Helicobacter felistomachi
KEGG pathway hfi01220
Class: Pathway map
